bin7.mdl (vicru93/Community-scale-metabolic-modelling-in-AD), a genome-scale metabolic model of an organism or community that the file does not name: subsystems with one or two reactions
The model file names no subsystems; reactions are grouped by the subsystem or pathway that their identifiers have in BiGG, VMH, KEGG or MetaCyc, so a group may be only a fragment of its pathway.

- H2O + gly-asp-L ⇌ Glycine + L-Aspartate in the cytosol. aminopeptidase (EC 3.4.13.18), encoded by bin7.fa_assembly.RAST.CDS.84 and bin7.fa_assembly.RAST.CDS.84_mRNA.
- H2O + gly-glu-L ⇌ L-Glutamate + Glycine in the cytosol. methionyl aminopeptidase, encoded by bin7.fa_assembly.RAST.CDS.84 and bin7.fa_assembly.RAST.CDS.84_mRNA.
Subsystem: Amino Acid Metabolism

- H2O + PPi → 2 Phosphate + H+ in the cytosol. diphosphate phosphohydrolase (EC 3.6.1.1), encoded by bin7.fa_assembly.RAST.CDS.973_mRNA and bin7.fa_assembly.RAST.CDS.973.
Subsystem: (aminomethyl)phosphonate degradation

- H2O + two disacharide linked murein units, tetrapeptide corsslinked tetrapeptide (A2pm->D-ala) (middle of chain) ⇌ two linked disacharide tetrapeptide murein units (uncrosslinked, middle of chain) in the cytosol. murein D,D-endopeptidase (murein4px4p) (periplasm), encoded by bin7.fa_assembly.RAST.CDS.581_mRNA and bin7.fa_assembly.RAST.CDS.581.
- H2O + three disacharide linked murein units (tetrapeptide crosslinked tetrapeptide (A2pm->D-ala) & tetrapeptide corsslinked tetrapeptide (A2pm->D-ala)) (middle of chain) ⇌ three disacharide linked murein units (tetrapeptide crosslinked tetrapeptide (A2pm->D-ala), one uncrosslinked tetrapaptide) (middle of chain) in the cytosol. murein D,D-endopeptidase (murein4px4px4p) (periplasm), encoded by bin7.fa_assembly.RAST.CDS.581_mRNA and bin7.fa_assembly.RAST.CDS.581.
Subsystem: Murein Recycling

- H2S2O3 + O-Acetyl-L-serine + trdrd → Acetate + H+ + Sulfite + L-Cysteine + trdox in the cytosol. O3-acetyl-L-serine:thiosulfate 2-amino-2-carboxyethyltransferase (reducing, L-cysteine-forming) (EC 2.5.1.47, 2.5.1.49), encoded by bin7.fa_assembly.RAST.CDS.641_mRNA and bin7.fa_assembly.RAST.CDS.641.
- H2O + Adenosine 3-5-bisphosphate → Phosphate + AMP in the cytosol. Adenosine 3',5'-bisphosphate 3'-phosphohydrolase (EC 3.1.3.7), encoded by bin7.fa_assembly.RAST.CDS.861 and bin7.fa_assembly.RAST.CDS.861_mRNA.
Subsystem: Cysteine Metabolism

- ATP + Acetate ⇌ ADP + Acetylphosphate in the cytosol. ATP:acetate phosphotransferase (EC 2.7.2.1, 2.7.2.15), encoded by bin7.fa_assembly.RAST.CDS.541 and bin7.fa_assembly.RAST.CDS.541_mRNA.
- Phosphate + Acetyl-CoA → CoA + Acetylphosphate in the cytosol. acetyl-CoA:phosphate acetyltransferase (EC 2.3.1.8), no gene assigned.
Subsystem: Taurine and hypotaurine metabolism

- NAD + CoA + Acetaldehyde ⇌ NADH + Acetyl-CoA + H+ in the cytosol. acetaldehyde:NAD+ oxidoreductase (CoA-acetylating) (EC 1.2.1.10), encoded by bin7.fa_assembly.RAST.CDS.480 and bin7.fa_assembly.RAST.CDS.480_mRNA.
- L-Glutamate + Phenylpyruvate → 2-Oxoglutarate + L-Phenylalanine in the cytosol. L-Phenylalanine:2-oxoglutarate aminotransferase (EC 2.6.1.9, 2.6.1.5, 2.6.1.57, 2.6.1.58, 2.6.1.1), no gene assigned.
Subsystem: Phenylalanine metabolism

- H2O + ATP + Selenomethionine → Phosphate + PPi + H+ + Se-Adenosylselenomethionine in the cytosol. ATP:L-selenomethione S-adenosyltransferase (EC 2.5.1.6), encoded by bin7.fa_assembly.RAST.CDS.467 and bin7.fa_assembly.RAST.CDS.467_mRNA.
Subsystem: Selenoamino acid metabolism

- Sedoheptulose 1,7-bisphosphate ⇌ Glycerone-phosphate + D-Erythrose4-phosphate in the cytosol. Sedoheptulose 1,7-bisphosphate D-glyceraldehyde-3-phosphate-lyase (EC 4.1.2.13, 4.1.2.-), encoded by (bin7.fa_assembly.RAST.CDS.600 and bin7.fa_assembly.RAST.CDS.600_mRNA) or (bin7.fa_assembly.RAST.CDS.665_mRNA and bin7.fa_assembly.RAST.CDS.665).
- D-fructose-6-phosphate + Glyceraldehyde3-phosphate ⇌ D-Xylulose5-phosphate + D-Erythrose4-phosphate in the cytosol. D-Fructose 6-phosphate:D-glyceraldehyde-3-phosphate glycolaldehyde transferase (EC 2.2.1.1), encoded by bin7.fa_assembly.RAST.CDS.776 and bin7.fa_assembly.RAST.CDS.776_mRNA.
Subsystem: Carbon fixation in photosynthetic organisms

- H+ + dATP + GMP ⇌ GDP + dADP in the cytosol. guanylate kinase (GMP:dATP), encoded by bin7.fa_assembly.RAST.CDS.790 and bin7.fa_assembly.RAST.CDS.847_mRNA and bin7.fa_assembly.RAST.CDS.790_mRNA and bin7.fa_assembly.RAST.CDS.847.
Subsystem: Purine and Pyrimidine Biosynthesis

- Phosphoenolpyruvate ⇌ 3-Phosphonopyruvate in the cytosol. Phosphoenolpyruvate 2,3-phosphonomutase (EC 5.4.2.9), encoded by bin7.fa_assembly.RAST.CDS.482.
- 2 H+ + 3-Phosphonopyruvate → CO2 + Phosphonoacetaldehyde in the cytosol. 3-phosphonopyruvate carboxy-lyase (EC 4.1.1.82), encoded by bin7.fa_assembly.RAST.CDS.481_mRNA and bin7.fa_assembly.RAST.CDS.481.
Subsystem: Phosphonate and phosphinate metabolism

- H2O + two linked disacharide pentapeptide and tetrapeptide murein units (uncrosslinked, middle of chain) ⇌ D-Alanine + two linked disacharide tetrapeptide murein units (uncrosslinked, middle of chain) in the cytosol. murein D,D-carboxypeptidase (murein5p4p) (periplasm) (EC 3.4.16.4), encoded by bin7.fa_assembly.RAST.CDS.581_mRNA and bin7.fa_assembly.RAST.CDS.581.
- H2O + two disacharide linked murein units, pentapeptide crosslinked tetrapeptide (A2pm->D-ala) (middle of chain) ⇌ D-Alanine + two disacharide linked murein units, tetrapeptide corsslinked tetrapeptide (A2pm->D-ala) (middle of chain) in the cytosol. murein D,D-carboxypeptidase (murein5px4p) (periplasm) (EC 3.4.16.4), encoded by bin7.fa_assembly.RAST.CDS.581_mRNA and bin7.fa_assembly.RAST.CDS.581.
Subsystem: Murein Biosynthesis

- O2 + H2O2 → 2 H+ + 2 O2- in the cytosol. Superoxide:superoxide oxidoreductase (EC 1.15.1.1), encoded by bin7.fa_assembly.RAST.CDS.764 and bin7.fa_assembly.RAST.CDS.764_mRNA.
Subsystem: superoxide radicals degradation

- H2O + NAD + Glyoxalate ⇌ NADH + 2 H+ + Oxalate in the cytosol. aldehyde dehydrogenase (glyoxylate, NAD), encoded by bin7.fa_assembly.RAST.CDS.310_mRNA and bin7.fa_assembly.RAST.CDS.310.
Subsystem: Glyoxylate and dicarboxylate metabolism

- Isopentenyldiphosphate + Farnesyldiphosphate → PPi + H+ + trans,trans,cis-Geranylgeranyl diphosphate in the cytosol. Farnesyl diphosphate:Isopentenyl diphosphate farnesyl cistransferase (EC 2.5.1.-), encoded by bin7.fa_assembly.RAST.CDS.500_mRNA and bin7.fa_assembly.RAST.CDS.500.
Subsystem: rubber biosynthesis

- NADH + H+ + Butanal → NAD + n-Butanol in the cytosol. rxn02527 (EC 1.1.1.-), encoded by bin7.fa_assembly.RAST.CDS.126 and bin7.fa_assembly.RAST.CDS.126_mRNA.
Subsystem: Butanoate metabolism

- H2O + 3-phosphoadenylylsulfate → Phosphate + APS in the cytosol. 3'-Phospho-5'-adenylyl sulfate 3'-phosphohydrolase (EC 3.1.3.7), encoded by bin7.fa_assembly.RAST.CDS.861 and bin7.fa_assembly.RAST.CDS.861_mRNA.
Subsystem: Sulfur metabolism

- NAD + 6-Phospho-D-gluconate → NADH + CO2 + D-Ribulose5-phosphate in the cytosol. rxn11040 (EC 1.1.1.343, 1.1.1.44), encoded by bin7.fa_assembly.RAST.CDS.546 and bin7.fa_assembly.RAST.CDS.546_mRNA.
Subsystem: heterolactic fermentation

- H2O2 + 2 GSH → 2 H2O + Oxidized glutathione in the cytosol. Glutathione:hydrogen-peroxide oxidoreductase (EC 1.11.1.9), encoded by bin7.fa_assembly.RAST.CDS.773 and bin7.fa_assembly.RAST.CDS.674 and bin7.fa_assembly.RAST.CDS.102.
Subsystem: Glutathione metabolism

- H2O + L-Methionine + trdox ⇌ trdrd + L-Methionine (R)-S-oxide in the cytosol. L-methionine:thioredoxin-disulfide S-oxidoreductase [L-methionine (R)-S-oxide-forming] (EC 1.8.4.14), encoded by bin7.fa_assembly.RAST.CDS.672 and bin7.fa_assembly.RAST.CDS.672_mRNA.
Subsystem: Methionine Metabolism

- AMP + Triphosphate ⇌ ADP + PPi in the cytosol. adenylate kinase (Inorganic triphosphate), encoded by bin7.fa_assembly.RAST.CDS.83_mRNA and bin7.fa_assembly.RAST.CDS.83.
Subsystem: Nucleotide Metabolism

- NADH + 2 H+ + beta-Alanine ⇌ H2O + NAD + 3-Aminopropanal in the cytosol. 3-aminopropanal:NAD+ oxidoreductase (EC 1.2.1.19, 1.2.1.5, 1.2.1.3, 1.2.1.-), encoded by bin7.fa_assembly.RAST.CDS.310_mRNA and bin7.fa_assembly.RAST.CDS.310.
Subsystem: beta-Alanine metabolism

- H2O + 4-Nitrophenyl phosphate → Phosphate + PNP in the cytosol. 4-Nitrophenyl phosphate phosphohydrolase (EC 3.1.3.41, 3.1.3.1, 3.1.3.2), encoded by bin7.fa_assembly.RAST.CDS.756_mRNA and bin7.fa_assembly.RAST.CDS.756.
Subsystem: Aminobenzoate degradation

- H2O2 + trdrd → 2 H2O + trdox in the cytosol. hydrogen peroxide reductase (thioredoxin) (EC 1.11.1.-), encoded by bin7.fa_assembly.RAST.CDS.309 and bin7.fa_assembly.RAST.CDS.309_mRNA.
Subsystem: Cofactor and Prosthetic Group Metabolism

- ATP + Sedoheptulose7-phosphate → ADP + H+ + Sedoheptulose 1,7-bisphosphate in the cytosol. ATP:Sedoheptulose 7-phosphate 1-phosphotransferase (EC 2.7.1.11), encoded by bin7.fa_assembly.RAST.CDS.803 and bin7.fa_assembly.RAST.CDS.222 and bin7.fa_assembly.RAST.CDS.222_mRNA and bin7.fa_assembly.RAST.CDS.803_mRNA.
Subsystem: sedoheptulose bisphosphate bypass

- NADP + D-glucose-6-phosphate → NADPH + H+ + 6-phospho-D-glucono-1-5-lactone in the cytosol. D-glucose-6-phosphate:NADP+ 1-oxidoreductase (EC 1.1.1.49, 1.1.1.363), encoded by bin7.fa_assembly.RAST.CDS.547_mRNA and bin7.fa_assembly.RAST.CDS.547.
Subsystem: pentose phosphate pathway (oxidative branch) I

- H2O + H+ + 5-Methylthioadenosine ⇌ NH3 + 5'-Deoxy-5'-methylthioinosine in the cytosol. S-methyl-5'-thioadenosine amidohydrolase (EC 3.5.4.31), encoded by bin7.fa_assembly.RAST.CDS.509 or bin7.fa_assembly.RAST.CDS.509.
Subsystem: S-methyl-5'-thioadenosine degradation III

- UDP-2-acetamido-2,6-dideoxy-beta-L-talose ⇌ UDP-2-acetamido-2,6-dideoxy-L-galactose(2-) in the cytosol. UDP-2-acetamido-2,6-dideoxy-beta-L-talose 2-epimerase (EC 5.1.3.28), encoded by bin7.fa_assembly.RAST.CDS.486 and bin7.fa_assembly.RAST.CDS.576_mRNA and bin7.fa_assembly.RAST.CDS.576 and bin7.fa_assembly.RAST.CDS.486_mRNA.
Subsystem: UDP-N-acetyl-beta-L-fucosamine biosynthesis

- H2O + NAD + Glyceraldehyde3-phosphate → NADH + 2 H+ + 3-Phosphoglycerate in the cytosol. RXN-3443 (EC 1.2.1.3), encoded by bin7.fa_assembly.RAST.CDS.310_mRNA and bin7.fa_assembly.RAST.CDS.310.
Subsystem: Entner-Doudoroff pathway III (semi-phosphorylative)

- NADP + Red-Thioredoxin ⇌ NADPH + H+ + Ox-Thioredoxin in the cytosol. NADPH-thioredoxin reductase (EC 1.8.1.9), encoded by bin7.fa_assembly.RAST.CDS.28_mRNA and bin7.fa_assembly.RAST.CDS.28.
Subsystem: thioredoxin pathway

- C15812 + Adenylated-ThiS-Proteins + 2 Reducedferredoxin → AMP + Sulfur-Carrier-Proteins-ThiI + C-terminal Gly-NH-CH(2)-C(O)SH residue + 2 Oxidizedferredoxin in the cytosol. [c0], encoded by bin7.fa_assembly.RAST.CDS.406_mRNA and bin7.fa_assembly.RAST.CDS.406.
Subsystem: thiazole biosynthesis I (facultative anaerobic bacteria)

- Phosphate + Maltotetraose ⇌ Glucose-1-phosphate + Amylotriose in the cytosol. maltodextrin phosphorylase (EC 2.4.1.1), encoded by bin7.fa_assembly.RAST.CDS.638 and bin7.fa_assembly.RAST.CDS.638_mRNA.
Subsystem: glycogen degradation I

- L-Cysteine + Sulfur-Carrier-Proteins-ThiI → L-Alanine + C15812 in the cytosol. cysteine:[ThiI sulfur-carrier protein]-L-cysteine sulfurtransferase desulfurase, encoded by bin7.fa_assembly.RAST.CDS.407 and bin7.fa_assembly.RAST.CDS.407_mRNA and bin7.fa_assembly.RAST.CDS.265.
Subsystem: thiazole component of thiamine diphosphate biosynthesis I

- H2O [extracellular space] ⇌ H2O [cytosol]. H2Ot5, no gene assigned.
Subsystem: Transport, Vacuolar

- 2-Oxo-6-aminocaproate → H2O + H+ + delta1-Piperideine-2-carboxylate in the cytosol. 6-Amino-2-oxohexanoate cyclation, no gene assigned.
Subsystem: Lysine degradation

- 2-Amino-3-carboxymuconate semialdehyde → H2O + Quinolinate in the cytosol. rxn02989, no gene assigned.
Subsystem: Tryptophan metabolism

- H2O + ATP + H+ → NH3 + ITP in the cytosol. ATP aminohydrolase (EC 3.5.4.18), no gene assigned.
Subsystem: Nucleotide Salvage Pathway

- H+ + L-2-Amino-acetoacetate → CO2 + Aminoacetone in the cytosol. L-2-amino-3-oxobutanoate decarboxylation (spontaneous), no gene assigned.
Subsystem: aminopropanol phosphate biosynthesis II

- CO2 [extracellular space] ⇌ CO2 [cytosol]. CO2 transporter via diffusion, no gene assigned.
- CoA [extracellular space] → CoA [cytosol]. CoA transporter, no gene assigned.
Subsystem: Transport, Nuclear

- H2O2 + 2-Oxo-6-aminocaproate → H2O + CO2 + 5-Aminopentanoate in the cytosol. RXN-8243, no gene assigned.
Subsystem: L-lysine degradation VII

- Ethanol [cytosol] ⇌ Ethanol [extracellular space]. ethanol transport via diffusion (extracellular to periplasm), no gene assigned.
Subsystem: Transport, Mitochondrial

- D-Ribulose5-phosphate → D-Arabinose5-phosphate in the cytosol. D-arabinose-5-phosphate aldose-ketose-isomerase (EC 5.3.1.13), no gene assigned.
Subsystem: superpathway of (Kdo)2-lipid A biosynthesis

- NADPH + NH3 + 2 H+ + tetrahydrodipicolinate → meso-2,6-Diaminopimelate + NADP in the cytosol. diaminopimelate dehydrogenase, no gene assigned.
Subsystem: Threonine and Lysine Metabolism

- NAD + 2-Isopropylmalate → NADH + CO2 + 4MOP in the cytosol. 3-isopropylmalate dehydrogenase, no gene assigned.
Subsystem: Valine, leucine, and isoleucine metabolism

- 2 Acetyl-CoA → Acetoacetyl-CoA + CoA in the cytosol. Acetyl-CoA:acetyl-CoA C-acetyltransferase (EC 2.3.1.9), no gene assigned.
- FAD + H+ + Myristoyl-CoA → (2E)-Tetradecenoyl-CoA + FADH2 in the cytosol. Tetradecanoyl-CoA:(acceptor) 2,3-oxidoreductase (EC 1.3.99.3, 1.3.3.6, 1.3.99.-, 1.3.99.13), no gene assigned.
Subsystem: Fatty Acid Degradation

- L-Aspartate4-semialdehyde + Pyruvate → Dihydrodipicolinate + 2 H2O + H+ in the cytosol. L-Aspartate-4-semialdehyde hydro-lyase (adding pyruvate and cyclizing) (EC 4.2.1.52), no gene assigned.
Subsystem: L-lysine biosynthesis I

- all-trans-Hexaprenyl diphosphate + Isopentenyldiphosphate → PPi + H+ + all-trans-Heptaprenyl diphosphate in the cytosol. trans-hexaprenyltranstransferase (EC 2.5.1.-, 2.5.1.30), no gene assigned.
Subsystem: Teichoic acid biosynthesis

- Glycerol-3-phosphate + strcoa → CoA + 1-octadecanoyl-sn-glycerol 3-phosphate in the cytosol. acyl-CoA:sn-glycerol-3-phosphate 1-O-acyltransferase (EC 2.3.1.15), no gene assigned.
Subsystem: superpathway of phospholipid biosynthesis I (bacteria)

- Hexadecenoyl-CoA → (2E)-Hexadecenoyl-CoA + H+ in the cytosol. hexadecenoyl-coa cis-trans isomerization (EC 5.3.3.8), no gene assigned.
Subsystem: Fatty acid oxidation

- BET + S-Adenosyl-homocysteine + H+ → S-Adenosyl-L-methionine + Dimethylglycine in the cytosol. S-adenosyl-L-methionine:N,N-dimethylglycine N-methyltransferase (EC 2.1.1.-, 2.1.1.162, 2.1.1.157, 2.1.1.161), no gene assigned.
- S-Adenosyl-homocysteine + Dimethylglycine + H+ → S-Adenosyl-L-methionine + Sarcosine in the cytosol. S-adenosyl-L-methionine:sarcosine N-methyltransferase (EC 2.1.1.-, 2.1.1.156, 2.1.1.162, 2.1.1.157), no gene assigned.
Subsystem: glycine betaine biosynthesis IV (from glycine)

- Chorismate → Prephenate in the cytosol. Chorismate pyruvatemutase (EC 5.4.99.5), no gene assigned.
- H+ + Prephenate → Phenylpyruvate + H2O + CO2 in the cytosol. prephenate hydro-lyase (decarboxylating; phenylpyruvate-forming) (EC 4.2.1.51, 4.2.1.91), no gene assigned.
Subsystem: Phenylalanine, tyrosine and tryptophan biosynthesis

- NADH + NH3 + H+ + 3-Methyl-2-oxobutanoate → H2O + NAD + L-Valine in the cytosol. L-Valine:NAD+ oxidoreductase(deaminating) (EC 1.4.1.-, 1.4.1.23, 1.4.1.9), no gene assigned.
- NADH + NH3 + H+ + 4MOP → H2O + NAD + L-Leucine in the cytosol. L-leucine:NAD+ oxidoreductase(deaminating) (EC 1.4.1.9), no gene assigned.
Subsystem: Valine, leucine and isoleucine degradation

- 7 NADH + PPi + AMP + 8 Acetyl-CoA + 2 H+ + 6 FADH2 → hexadecenoate + 7 H2O + ATP + 7 NAD + 8 CoA + 6 FAD in the cytosol. Fatty acid oxidation (n-C16:1), no gene assigned.
Subsystem: Fatty Acid Metabolism

- Menaquinol 8 + Fumarate → Succinate + Menaquinone 8 in the cytosol. fumarate reductase (EC 1.3.99.1), no gene assigned.
- Fumarate + 2-Demethylmenaquinol 8 → Succinate + 2-Demethylmenaquinone 8 in the cytosol. fumarate reductase (EC 1.3.99.1), no gene assigned.
Subsystem: Citric Acid Cycle

- NADH + H+ + (2E)-Hexadecenoyl-CoA → NAD + Palmitoyl-CoA in the cytosol. acyl-CoA dehydrogenase (hexadecanoyl-CoA), no gene assigned.
Subsystem: Lipids

- ATP + CoA + hexadecenoate → PPi + AMP + Hexadecenoyl-CoA in the cytosol. fatty-acid--CoA ligase (hexadecenoate), peroxisomal, no gene assigned.
Subsystem: Fatty acid activation

- L-Alanine → D-Alanine in the cytosol. alanine racemase (EC 5.1.1.1), no gene assigned.
- ATP + 2 D-Alanine → Ala-Ala + ADP + Phosphate + H+ in the cytosol. D-AlanineD-Alanine ligase (ADP-forming) (EC 6.3.2.4), no gene assigned.
Subsystem: D-Alanine metabolism

- ATP + Thiamin → AMP + TPP + H+ in the cytosol. ATP:thiamine diphosphotransferase (EC 2.7.6.2), no gene assigned.
Subsystem: Thiamine metabolism

- L-Glutamine + Glyceraldehyde3-phosphate + D-Ribulose5-phosphate → 3 H2O + Phosphate + Pyridoxal phosphate + L-Glutamate + H+ in the cytosol. Pyridoxal 5-phosphate synthase, no gene assigned.
Subsystem: Vitamin B6 metabolism